allantoin degradation IV (anaerobic) in an organism or community that the file does not name
Subsystem of UTI89 (PaulineGHG/aucomana), a genome-scale metabolic model of an organism or community that the file does not name. It holds 4 reactions and 9 genes.

1. ureidoglycolate dehydrogenase (R165-RXN)
   (S)-ureidoglycolate + NAD(P)+ -> N-carbamoyl-2-oxoglycine + NAD(P)H + H+  (cytosol)
   Genes: (UTI89_C0545) or (UTI89_C3439)

2. carbamate kinase (RXN-14196)
   carbamate + ATP <-> carbamoyl phosphate + ADP  (cytosol)
   Genes: (UTI89_C0037) or (UTI89_C0549) or (UTI89_C4856) or (UTI89_C0036) or (UTI89_C3259) or (UTI89_C0352) or (UTI89_C4405)

3. cyanase (RXN0-5222)
   2 H+ + carbamate -> CO2 + ammonium  (cytosol)

4. ureidoglycolate dehydrogenase (RXN0-7024)
   (S)-ureidoglycolate + NAD+ -> N-carbamoyl-2-oxoglycine + NADH + H+  (cytosol)
   Genes: (UTI89_C0545) or (UTI89_C3439)

Genes: UTI89_C0545, UTI89_C3439, UTI89_C0037, UTI89_C0549, UTI89_C4856, UTI89_C0036, UTI89_C3259, UTI89_C0352, UTI89_C4405